Arnold2014_WT_cold_Loopless_tpt2 (HAHerrmann/FluxSamplingCol0Fum2): proline synthesis
Organism: Arabidopsis thaliana
13 reactions and 7 genes.

1. Glu kinase (GluK_c), EC 2.7.2.11
   Glutamate + ATP -> ADP + Glutamate 5-phosphate  (cytosol)
   Genes: P5CS1 [AT2G39800] or P5CS2 [AT3G55610] Closed in the default model.

2. GluSeA dehydrogenase (GluSeADH_c), EC 1.2.1.41
   Glutamate 5-phosphate + NADPH -> Orthophosphate + Glutamate 5-semialdehyde + NADP+  (cytosol)
   Genes: P5CS2 [AT3G55610] or P5CS1 [AT2G39800] Closed in the default model.

3. spontaneous (GluSeADA_c)
   Glutamate 5-semialdehyde -> H2O, water + H+, proton + 1-Pyrroline-5-carboxylate  (cytosol) Closed in the default model.

4. P5C reductase (P5CRNAD_c), EC 1.5.1.2
   NADH + 1-Pyrroline-5-carboxylate + H+, proton -> Proline + NAD+  (cytosol)
   Genes: P5CR [AT5G14800]

5. Glu kinase (GluK_h), EC 2.7.2.11
   ATP + Glutamate -> ADP + Glutamate 5-phosphate  (chloroplast)
   Genes: P5CS1 [AT2G39800] or P5CS2 [AT3G55610]

6. GluSeA dehydrogenase (GluSeADH_h), EC 1.2.1.41
   Glutamate 5-phosphate + H+, proton + NADPH -> Orthophosphate + NADP+ + Glutamate 5-semialdehyde  (chloroplast)
   Genes: P5CS2 [AT3G55610] or P5CS1 [AT2G39800]

7. spontaneous (GluSeADA_h)
   Glutamate 5-semialdehyde -> H+, proton + H2O, water + 1-Pyrroline-5-carboxylate  (chloroplast)

8. Arginase_m, EC 3.5.3.1
   H2O, water + Arginine + H+, proton -> Urea + Ornithine  (mitochondrion)
   Genes: ARGAH1 [AT4G08900] or ARGAH2 [AT4G08870] Closed in the default model.

9. Orn aminotransferase (OrnAT_m), EC 2.6.1.13
   alpha-Ketoglutarate, 2-Oxoglutarate + Ornithine -> Glutamate + Glutamate 5-semialdehyde  (mitochondrion)
   Genes: DELTA-OAT [AT5G46180] Closed in the default model.

10. spontaneous (GluSeADA_m)
   Glutamate 5-semialdehyde -> H2O, water + 1-Pyrroline-5-carboxylate + H+, proton  (mitochondrion) Closed in the default model.

11. Urease_m, EC 3.5.1.5
   H2O, water + Urea + H+, proton -> CO2, carbon dioxide + 2 Ammonia  (mitochondrion)
   Genes: URE [AT1G67550] Closed in the default model.

12. GluSeA dehydrogenase (GluSeADH_m), EC 1.2.1.41
   H+, proton + Glutamate 5-phosphate + NADPH -> Orthophosphate + Glutamate 5-semialdehyde + NADP+  (mitochondrion)
   Genes: P5CS2 [AT3G55610] or P5CS1 [AT2G39800] Closed in the default model.

13. Glu kinase (GluK_m), EC 2.7.2.11
   Glutamate + ATP -> Glutamate 5-phosphate + ADP  (mitochondrion)
   Genes: P5CS1 [AT2G39800] or P5CS2 [AT3G55610] Closed in the default model.